1496.3073.PATRIC.KEGGprot.bhi (csbl/cdifficile_diet_interactions): Synthesis and degradation of ketone bodies
Organism: an organism or community that the file does not name
3 reactions and 2 genes.
The model file names no subsystems; reactions are grouped by the subsystem or pathway that their identifiers have in BiGG, VMH, KEGG or MetaCyc, so a group may be only a fragment of its pathway.
Gene identifiers with a prefix, such as cdf:CD630_26790, appear to be sequence matches in KEGG and can belong to other species.

1. 3-Hydroxybutanoate:Nad+ Oxidoreductase, Glyoxysome (rxn34633_c), EC 1.1.1.30
   (R)-3-Hydroxybutanoate + NAD <=> NADH + H+ + Acetoacetate  (cytosol)
   Genes: cdf:CD630_26790

2. Hydroxymethylglutaryl Coenzyme A Lyase (rxn27937_c), EC 4.1.3.4
   HMG-CoA => Acetyl-CoA + Acetoacetate  (cytosol)
   Genes: cdc:CD196_0747

3. Acetyl-Coa:Acetoacetyl-Coa C-Acetyltransferase (Thioester-Hydrolysing, Carboxymethyl-Forming) (rxn01454_c), EC 2.3.3.10, 4.1.3.5
   H2O + Acetyl-CoA + Acetoacetyl-CoA => CoA + H+ + HMG-CoA  (cytosol)

Genes: cdf:CD630_26790, cdc:CD196_0747